# Cardiolipin Biosynthesis CL(i-12:0/i-22:0/i-24:0/a-21:0) (SMP0054602, PW055510)

Organism: Homo sapiens
Category: Disease

## Description
Cardiolipin (CL) is an important component of the inner mitochondrial membrane where it constitutes about 20% of the total lipid composition. It is essential for the optimal function of numerous enzymes that are involved in mitochondrial energy metabolism. (Wikipedia) Cardiolipin biosynthesis occurs mainly in the mitochondria, but there also exists an alternative synthesis route for CDP-diacylglycerol that takes place in the endoplasmic reticulum. This second route may supplement this pathway. All membrane-localized enzymes are coloured dark green in the image. First, dihydroxyacetone phosphate (or glycerone phosphate) from glycolysis is used by the cytosolic enzyme glycerol-3-phosphate dehydrogenase [NAD(+)] to synthesize sn-glycerol 3-phosphate. Second, the mitochondrial outer membrane enzyme glycerol-3-phosphate acyltransferase esterifies an acyl-group to the sn-1 position of sn-glycerol 3-phosphate to form 1-acyl-sn-glycerol 3-phosphate (lysophosphatidic acid or LPA). Third, the enzyme 1-acyl-sn-glycerol-3-phosphate acyltransferase converts LPA into phosphatidic acid (PA or 1,2-diacyl-sn-glycerol 3-phosphate) by esterifying an acyl-group to the sn-2 position of the glycerol backbone. PA is then transferred to the inner mitochondrial membrane to continue cardiolipin synthesis. Fourth, magnesium-dependent phosphatidate cytidylyltransferase catalyzes the conversion of PA into CDP-diacylglycerol. Fifth, CDP-diacylglycerol--glycerol-3-phosphate 3-phosphatidyltransferase synthesizes phosphatidylglycerophosphate (PGP). Sixth, phosphatidylglycerophosphatase and protein-tyrosine phosphatase dephosphorylates PGP to form phosphatidylglycerol (PG). Last, cardiolipin synthase catalyzes the synthesis of cardiolipin by transferring a phosphatidyl group from a second CDP-diacylglycerol to PG. It requires a divalent metal cation cofactor. Newly synthesized cardiolipins undergo remodeling, a process carried out by the enzyme tafazzin. A mutated tafazzin gene disrupts this post-synthetic remodeling and causes Barth syndrome (BTHS), an X-linked human disease (PMID: 16973164). BTHS patients seem to lack acyl specificity and consequently, many potential cardiolipin species can exist (PMID: 16226238).

## Reactions and transport
1. NADH + Dihydroxyacetone phosphate + Hydrogen Ion => NAD + Glycerol 3-phosphate; catalyst: Glycerol-3-phosphate dehydrogenase [NAD(+)], cytoplasmic (GPD1)
2. Isododecanoyl-CoA + Glycerol 3-phosphate => Coenzyme A + LPA(i-12:0/0:0); catalyst: Glycerol-3-phosphate acyltransferase 1, mitochondrial (GPAM)
3. LPA(i-12:0/0:0) + Isodocosanoyl-CoA => Coenzyme A + PA(i-12:0/i-22:0); catalyst: 1-acyl-sn-glycerol-3-phosphate acyltransferase epsilon (AGPAT5)
4. PA(i-12:0/i-22:0) + Cytidine triphosphate => CDP-DG(i-12:0/i-22:0) + Pyrophosphate; catalyst: Phosphatidate cytidylyltransferase 2 (CDS2); EC 2.7.7.41
5. CDP-DG(i-12:0/i-22:0) + Glycerol 3-phosphate => Cytidine monophosphate + PGP(i-12:0/i-22:0); catalyst: CDP-diacylglycerol--glycerol-3-phosphate 3-phosphatidyltransferase, mitochondrial (PGS1); EC 2.7.8.5
6. Water + PGP(i-12:0/i-22:0) => PG(i-12:0/i-22:0) + Phosphate; catalyst: Phosphatidylglycerophosphatase and protein-tyrosine phosphatase 1 (PTPMT1)
7. PG(i-12:0/i-22:0) + CDP-DG(i-24:0/a-21:0) => Cytidine monophosphate + CL(i-12:0/i-22:0/i-24:0/a-21:0); catalyst: Cardiolipin synthase (CRLS1)

## Linked pathways
Glycolysis via Dihydroxyacetone phosphate

## Proteins
Phosphatidate cytidylyltransferase 2 (CDS2, O95674); Cardiolipin synthase (CRLS1, Q9UJA2); CDP-diacylglycerol--glycerol-3-phosphate 3-phosphatidyltransferase, mitochondrial (PGS1, Q32NB8); Glycerol-3-phosphate acyltransferase 1, mitochondrial (GPAM, Q9HCL2); Glycerol-3-phosphate dehydrogenase [NAD(+)], cytoplasmic (GPD1, P21695); Phosphatidylglycerophosphatase and protein-tyrosine phosphatase 1 (PTPMT1, Q8WUK0); 1-acyl-sn-glycerol-3-phosphate acyltransferase epsilon (AGPAT5, Q9NUQ2)

## Metabolites
CDP-DG(i-12:0/i-22:0); CDP-DG(i-24:0/a-21:0); CL(i-12:0/i-22:0/i-24:0/a-21:0); Coenzyme A; Cytidine monophosphate; Cytidine triphosphate; Dihydroxyacetone phosphate; Glycerol 3-phosphate; Hydrogen Ion; Isodocosanoyl-CoA; Isododecanoyl-CoA; LPA(i-12:0/0:0); NAD; NADH; PA(i-12:0/i-22:0); PG(i-12:0/i-22:0); PGP(i-12:0/i-22:0); Phosphate; Pyrophosphate; Water

## References
PMID 16678169, PMID 21173190, PMID 22409430, PMID 18238778, PMID 16460752, PMID 24549054, PMID 7772607, PMID 14702039, PMID 17974005